One subsystem of unknown_taxon_SEED_model (freiburgermsu/CommScores), a genome-scale metabolic model of an organism or community that the file does not name: 12 reactions and 27 genes.
The model file names no subsystems; reactions are grouped by the subsystem or pathway that their identifiers have in BiGG, VMH, KEGG or MetaCyc, so a group may be only a fragment of its pathway.

1. Lactaldehyde NAD plus oxidoreductase, EC 1.1.1.21, 1.1.1.78, 1.1.1.79
   NAD + D-Lactaldehyde <-> NADH + H+ + 2-Oxopropanal  (cytosol)
   Genes: PR1_S14_assembly.RAST.CDS.1917 or PR1_S14_assembly.RAST.CDS.1917

2. S Lactoylglutathione methylglyoxal lyase isomerizing, EC 4.4.1.5
   (R)-S-Lactoylglutathione <-> GSH + 2-Oxopropanal  (cytosol)
   Genes: PR1_S14_assembly.RAST.CDS.2784 or PR1_S14_assembly.RAST.CDS.2784_mRNA

3. (S)-lactaldehyde:NAD+ oxidoreductase, EC 1.2.1.-, 1.2.1.21, 1.2.1.22
   H2O + NAD + L-Lactaldehyde <-> NADH + 2 H+ + L-Lactate  (cytosol)
   Genes: PR1_S14_assembly.RAST.CDS.124 or PR1_S14_assembly.RAST.CDS.124_mRNA

4. (S)-Lactate:ferricytochrome-c 2-oxidoreductase, EC 1.1.2.3
   2 Cytochrome c3+ + L-Lactate -> Pyruvate + 2 H+ + 2 Cytochrome c2+  (cytosol)
   Genes: PR1_S14_assembly.RAST.CDS.4534 or PR1_S14_assembly.RAST.CDS.5984

5. ATP:pyruvate,water phosphotransferase, EC 2.7.9.2
   H2O + ATP + Pyruvate -> Phosphate + AMP + Phosphoenolpyruvate + 3 H+  (cytosol)
   Genes: PR1_S14_assembly.RAST.CDS.3372 or PR1_S14_assembly.RAST.CDS.3372_mRNA

6. phosphate oxaloacetate carboxy lyase adding phosphatephosphoenolpyruvate forming, EC 4.1.1.31
   Phosphate + Oxaloacetate + H+ <-> H2O + CO2 + Phosphoenolpyruvate  (cytosol)
   Genes: PR1_S14_assembly.RAST.CDS.1305 or PR1_S14_assembly.RAST.CDS.1305_mRNA

7. Lactate NAD plus oxidoreductase, EC 1.1.1.28
   NAD + D-Lactate <-> NADH + Pyruvate + H+  (cytosol)
   Genes: PR1_S14_assembly.RAST.CDS.3770 or PR1_S14_assembly.RAST.CDS.3770_mRNA

8. S Lactoylglutathione hydrolase, EC 3.1.2.6
   H2O + (R)-S-Lactoylglutathione -> GSH + H+ + D-Lactate  (cytosol)
   Genes: PR1_S14_assembly.RAST.CDS.5732 or PR1_S14_assembly.RAST.CDS.5732_mRNA

9. acetyl CoA glyoxylate C acetyltransferase thioester hydrolysing carboxymethyl forming, EC 2.3.3.9, 4.1.3.2
   H2O + Acetyl-CoA + Glyoxalate -> CoA + H+ + L-Malate  (cytosol)
   Genes: PR1_S14_assembly.RAST.CDS.3609 or PR1_S14_assembly.RAST.CDS.3609_mRNA

10. (S)-Malate:(acceptor) oxidoreductase, EC 1.1.5.4
   FAD + H+ + L-Malate <-> Oxaloacetate + FADH2  (cytosol)
   Genes: PR1_S14_assembly.RAST.CDS.1856 or PR1_S14_assembly.RAST.CDS.1856_mRNA or PR1_S14_assembly.RAST.CDS.4669 or PR1_S14_assembly.RAST.CDS.4669_mRNA

11. oxaloacetate carboxy lyase pyruvate forming, EC 1.1.1.38, 1.1.1.40, 4.1.1.112
   Oxaloacetate + H+ -> CO2 + Pyruvate  (cytosol)
   Genes: PR1_S14_assembly.RAST.CDS.2265 or PR1_S14_assembly.RAST.CDS.2265_mRNA or PR1_S14_assembly.RAST.CDS.4230 or PR1_S14_assembly.RAST.CDS.4230_mRNA

12. (S)-Malate:NADP+ oxidoreductase(oxaloacetate-decarboxylating), EC 1.1.1.40
   NADP + L-Malate -> NADPH + CO2 + Pyruvate  (cytosol)
   Genes: PR1_S14_assembly.RAST.CDS.277 or PR1_S14_assembly.RAST.CDS.277_mRNA

Subsystem: Pyruvate metabolism